Organism: Homo sapiens
Category: Metabolic

Reactions and transport
1. NADH + Dihydroxyacetone phosphate + Hydrogen Ion => NAD + Glycerol 3-phosphate; enzyme: Glycerol-3-phosphate dehydrogenase [NAD(+)], cytoplasmic (GPD1)
2. Meadoyl-CoA + Glycerol 3-phosphate => Coenzyme A + LPA(20:3(5Z,8Z,11Z)/0:0); enzyme: Glycerol-3-phosphate acyltransferase 1, mitochondrial (GPAM)
3. LPA(20:3(5Z,8Z,11Z)/0:0) + Docosadienoyl-CoA => Coenzyme A + PA(20:3(5Z,8Z,11Z)/22:2(13Z,16Z)); enzyme: 1-acyl-sn-glycerol-3-phosphate acyltransferase alpha (AGPAT1)
4. Water + PA(20:3(5Z,8Z,11Z)/22:2(13Z,16Z)) => DG(20:3(5Z,8Z,11Z)/22:2(13Z,16Z)/0:0) + Phosphate; enzyme: Phosphatidate phosphatase LPIN1 (LPIN1)
5. DG(20:3(5Z,8Z,11Z)/22:2(13Z,16Z)/0:0) + Eicosadienoyl-CoA => Coenzyme A + TG(20:3(5Z,8Z,11Z)/22:2(13Z,16Z)/20:2(11Z,14Z)); enzyme: Diacylglycerol O-acyltransferase 1 (DGAT1)

Linked pathways
Glycolysis via Dihydroxyacetone phosphate

Proteins
Glycerol-3-phosphate acyltransferase 1, mitochondrial (GPAM, Q9HCL2); Glycerol-3-phosphate dehydrogenase [NAD(+)], cytoplasmic (GPD1, P21695); 1-acyl-sn-glycerol-3-phosphate acyltransferase alpha (AGPAT1, Q99943); Diacylglycerol O-acyltransferase 1 (DGAT1, O75907); Phosphatidate phosphatase LPIN1 (LPIN1, Q14693)

Metabolites
Coenzyme A; DG(20:3(5Z,8Z,11Z)/22:2(13Z,16Z)/0:0); Dihydroxyacetone phosphate; Docosadienoyl-CoA; Eicosadienoyl-CoA; Glycerol 3-phosphate; Hydrogen Ion; LPA(20:3(5Z,8Z,11Z)/0:0); Meadoyl-CoA; NAD; NADH; PA(20:3(5Z,8Z,11Z)/22:2(13Z,16Z)); Phosphate; TG(20:3(5Z,8Z,11Z)/22:2(13Z,16Z)/20:2(11Z,14Z)); Water

Summary
A triglyceride (TG, triacylglycerol, TAG, or triacylglyceride) is an ester derived from glycerol and three fatty acids. Triglycerides are the main constituents of body fat in humans and other animals, as well as vegetable fat. They are also present in the blood to enable the bidirectional transference of adipose fat and blood glucose from the liver, and are a major component of human skin oils. (Wikipedia) De novo biosynthesis of triglycerides is also known as the phosphatidic acid pathway, and it is mainly associated with the liver and adipose tissue. All membrane-localized enzymes are coloured dark green in the image. First, dihydroxyacetone phosphate (or glycerone phosphate) from glycolysis is used by the cytosolic enzyme glycerol-3-phosphate dehydrogenase [NAD(+)] to synthesize sn-glycerol 3-phosphate. Second, the mitochondrial outer membrane enzyme glycerol-3-phosphate acyltransferase esterifies an acyl-group to the sn-1 position of sn-glycerol 3-phosphate to form 1-acyl-sn-glycerol 3-phosphate (lysophosphatidic acid or LPA). The next three steps are localized to the endoplasmic reticulum membrane. The enzyme 1-acyl-sn-glycerol-3-phosphate acyltransferase converts LPA into phosphatidic acid (1,2-diacyl-sn-glycerol 3-phosphate) by esterifying an acyl-group to the sn-2 position of the glycerol backbone. Next, magnesium-dependent phosphatidate phosphatase catalyzes the conversion of phosphatidic acid into diacylglycerol. Last, the enzyme diacylglycerol O-acyltransferase synthesizes triacylglycerol from diacylglycerol and a fatty acyl-CoA.

References
PMID 18238778, PMID 21873652, PMID 16214399, PMID 8944226, PMID 24549054, PMID 7772607, PMID 14702039, PMID 17974005

Pathway: De Novo Triacylglycerol Biosynthesis TG(20:3(5Z,8Z,11Z)/22:2(13Z,16Z)/20:2(11Z,14Z)) (SMP0034930, PW035832)